Fructose and mannose metabolism in Bifidobacterium longum subsp longum 44B
Subsystem of AGORA2 Bifidobacterium longum subsp longum 44B, a genome-scale metabolic model of Bifidobacterium longum subsp longum 44B, version 2.01. It holds 13 reactions and 21 genes.

reaction | equation | compartment | EC | gene rule | PMID
D-Fructose 1-Phosphate D-Glyceraldehyde-3-Phosphate-Lyase | D-Fructose 1-phosphate <-> Dihydroxyacetone phosphate + D-Glyceraldehyde | cytosol | 4.1.2.13 | HMPREF1312_RS09250 | -
Rhamnulose-1-phosphate aldolase | L-Rhamnulose 1-phosphate <-> Dihydroxyacetone phosphate + (S)-lactaldehyde | cytosol | 4.1.2.19 | HMPREF1312_RS06590 | -
Triokinase | ATP + D-Glyceraldehyde -> ADP + Glyceraldehyde 3-phosphate + H+ | cytosol | 2.7.1.28 | WP_007055519.1 or HMPREF1312_RS00755 | -
Fructose-2, 6-Bisphosphate 2-Phosphatase | beta-D-fructofuranose 2,6-bisphosphate(4-) + H2O -> D-Fructose 6-phosphate + phosphate | cytosol | 3.1.3.46 | HMPREF1312_RS0111015 or HMPREF1312_RS02865 | -
ADP:D-fructose-6-phosphate 1-phosphotransferase | ADP + D-Fructose 6-phosphate <-> AMP + D-Fructose 1,6-bisphosphate + H+ | cytosol | - | HMPREF1312_RS02125 or WP_007052502.1 or HMPREF1312_RS05640 or HMPREF1312_RS00405 or WP_007058722.1 | -
D-Fructose-6-phosphate D-erythrose-4-phosphate-lyase | D-Fructose 6-phosphate + phosphate -> Acetyl phosphate + D-Erythrose 4-phosphate + H2O | cytosol | 4.1.2.22 | HMPREF1312_RS06590 | -
Alpha-galactosidase (EC 3.2.1.22) | H2O + mannotriose (beta-1,4) <-> D-Galactose + Melibiose | cytosol | 3.2.1.22 | (WP_007054122.1 or HMPREF1312_RS08625 or WP_007056577.1) or WP_007055166.1 | -
Melibiitol galactohydrolase | H2O + Melibiitol <-> D-Galactose + D-glucitol | cytosol | - | WP_007055166.1 | -
salicylaldehyde:NAD+ oxidoreductase | H2O + NAD+ + Salicylaldehyde <-> 2 H+ + NADH + Salicylic acid, o-Hydroxybenzoic acid | cytosol | - | HMPREF1312_RS05785 or WP_007051614.1 | -
D-Turanose transport via ABC system | ATP [cytosol] + H2O [cytosol] + D-Turanose [extracellular space] -> ADP [cytosol] + H+ [cytosol] + phosphate [cytosol] + D-Turanose [cytosol] | several | - | - | -
D-Turanose degradation | H2O + D-Turanose -> D-Fructose + D-glucose | cytosol | - | - | -
Hexokinase (D-Fructose:ATP) | ATP + D-Fructose -> ADP + D-Fructose 6-phosphate + H+ | cytosol | 2.7.1.1, 2.7.1.4 | - | -
xylose isomerase | D-glucose <-> D-Fructose | cytosol | 5.3.1.5 | (HMPREF1312_RS00045 or WP_007055684.1) or (WP_007055734.1 or HMPREF1312_RS09825) | -